One subsystem of iECABU_c1320 (pascalaldo/bigg_models_data), a genome-scale metabolic model of an organism or community that the file does not name: 173 reactions and 152 genes.
The model file names no subsystems; reactions are grouped by the subsystem or pathway that their identifiers have in BiGG, VMH, KEGG or MetaCyc, so a group may be only a fragment of its pathway.

reaction | equation | compartment | EC | gene rule | PMID
arabinose-5-phosphate isomerase | D-Ribulose 5-phosphate <-> D-Arabinose 5-phosphate | cytosol | 5.3.1.13 | ECABU_c36120 or ECABU_c29780 | -
alpha-amylase | 1,4-alpha-D-glucan -> Maltohexaose | cytosol | - | ECABU_c21870 | -
Amylomaltase (maltohexaose) | Maltose + Maltohexaose -> D-Glucose + Maltoheptaose | cytosol | 2.4.1.25 | ECABU_c38370 | -
D-glucose O-acetyltransferase | Acetyl-CoA + D-Glucose <-> 6-Acetyl-D-glucose + Coenzyme A | cytosol | 2.3.1.79 | ECABU_c05410 | -
xylose isomerase | D-Glucose <-> D-Fructose | cytosol | 5.3.1.5 | ECABU_c40080 | -
hexokinase (D-fructose:ATP) | ATP + D-Fructose -> ADP + D-Fructose 6-phosphate + H+ | cytosol | 2.7.1.1, 2.7.1.4 | ECABU_c04720 | -
Allulose 6-phosphate epimerase | Allulose 6-phosphate <-> D-Fructose 6-phosphate | cytosol | 5.1.3, 5.1.3.- | ECABU_c46390 | -
D-fructose 6-phosphate phosphatase | D-Fructose 6-phosphate + H2O -> D-Fructose + Phosphate | cytosol | - | ECABU_c08630 | -
mannitol-1-phosphate 5-dehydrogenase | D-Mannitol 1-phosphate + Nicotinamide adenine dinucleotide <-> D-Fructose 6-phosphate + H+ + Nicotinamide adenine dinucleotide - reduced | cytosol | 1.1.1.17 | ECABU_c40370 | -
mannose-6-phosphate isomerase | D-Mannose 6-phosphate <-> D-Fructose 6-phosphate | cytosol | 5.3.1.8 | ECABU_c18650 | -
sorbitol-6-phosphate dehydrogenase | Nicotinamide adenine dinucleotide + D-Sorbitol 6-phosphate <-> D-Fructose 6-phosphate + H+ + Nicotinamide adenine dinucleotide - reduced | cytosol | 1.1.1.140 | ECABU_c29750 | -
Maltodextrin glucosidase (maltoheptaose) | H2O + Maltoheptaose -> D-Glucose + Maltohexaose | cytosol | 3.2.1.20 | ECABU_c04810 | -
Maltodextrin glucosidase (maltohexaose) | H2O + Maltohexaose -> D-Glucose + Maltopentaose | cytosol | 3.2.1.20 | ECABU_c04810 | -
Amylomaltase (maltopentaose) | Maltose + Maltopentaose -> D-Glucose + Maltohexaose | cytosol | 2.4.1.25 | ECABU_c38370 | -
Maltodextrin phosphorylase (maltohexaose) | Maltohexaose + Phosphate <-> D-Glucose 1-phosphate + Maltopentaose | cytosol | 2.4.1.1 | ECABU_c38380 | -
Maltodextrin phosphorylase (maltopentaose) | Maltopentaose + Phosphate <-> D-Glucose 1-phosphate + Maltotetraose | cytosol | 2.4.1.1 | ECABU_c38380 | -
Maltodextrin phosphorylase (maltoheptaose) | Maltoheptaose + Phosphate <-> D-Glucose 1-phosphate + Maltohexaose | cytosol | 2.4.1.1 | ECABU_c38380 | -
phosphoglucomutase | D-Glucose 1-phosphate <-> D-Glucose 6-phosphate | cytosol | 5.4.2.2, 5.4.2.5, 5.4.2.8 | ECABU_c29600 or ECABU_c07420 | -
alpha,alpha-trehalose-phosphate synthase (UDP-forming) | D-Glucose 6-phosphate + UDPglucose -> H+ + alpha,alpha'-Trehalose 6-phosphate + UDP | cytosol | 2.4.1.15 | ECABU_c21540 | -
trehalose-6-phosphate hydrolase | H2O + alpha,alpha'-Trehalose 6-phosphate -> D-Glucose 6-phosphate + D-Glucose | cytosol | 3.2.1.122, 3.2.1.93 | ECABU_c48050 | -
trehalose-phosphatase | H2O + alpha,alpha'-Trehalose 6-phosphate -> Phosphate + Trehalose | cytosol | 3.1.3.12 | ECABU_c21550 | -
alpha,alpha-trehalase | H2O + Trehalose -> 2 D-Glucose | cytosol | 3.2.1.28 | ECABU_c39580 | -
UDPglucose--hexose-1-phosphate uridylyltransferase | alpha-D-Galactose 1-phosphate + UDPglucose <-> D-Glucose 1-phosphate + UDPgalactose | cytosol | 2.7.7.12 | ECABU_c07970 | -
UDPglucose 4-epimerase | UDPglucose <-> UDPgalactose | cytosol | 5.1.3.2 | ECABU_c07980 | -
Amylomaltase (maltotetraose) | Maltose + Maltotetraose -> D-Glucose + Maltopentaose | cytosol | 2.4.1.25 | ECABU_c38370 | -
Maltodextrin glucosidase (maltopentaose) | H2O + Maltopentaose -> D-Glucose + Maltotetraose | cytosol | 3.2.1.20, 3.2.1.74 | ECABU_c04810 | -
Maltodextrin glucosidase (maltotetraose) | H2O + Maltotetraose -> D-Glucose + Maltotriose | cytosol | - | ECABU_c04810 | -
Amylomaltase (maltotriose) | Maltose + Maltotriose -> D-Glucose + Maltotetraose | cytosol | 2.4.1.25 | ECABU_c38370 | -
Maltodextrin glucosidase (maltotriose) | H2O + Maltotriose -> D-Glucose + Maltose | cytosol | 3.2.1.20 | ECABU_c04810 | -
maltose O-acetyltransferase | Acetyl-CoA + Maltose <-> Acetyl-maltose + Coenzyme A | cytosol | 2.3.1.79 | ECABU_c05410 | -
alpha-amylase (periplasm) | 1,4-alpha-D-glucan -> Maltohexaose | periplasm | - | ECABU_c40140 | -
Arbutin 6-phosphate glucohydrolase | Arbutin 6-phosphate + H2O -> D-Glucose 6-phosphate + Hydroquinone | cytosol | 3.2.1.86 | ECABU_c31830 | -
acetyl-CoA:acetoacetyl-CoA transferase | Acetoacetate + Acetyl-CoA -> Acetoacetyl-CoA + Acetate | cytosol | 2.8.3.8, 2.8.3.9 | ECABU_c25570 and ECABU_c25580 | -
N-acetylmuramate 6-phosphate hydrolase | N-acetylmuramate 6-phosphate + H2O -> N-Acetyl-D-glucosamine 6-phosphate + D-Lactate | cytosol | 4.2.1.126 | ECABU_c27470 | -
N-acetylglucosamine-6-phosphate deacetylase | N-Acetyl-D-glucosamine 6-phosphate + H2O -> Acetate + D-Glucosamine 6-phosphate | cytosol | 3.5.1.25 | ECABU_c07220 | -
glucosamine-6-phosphate deaminase | D-Glucosamine 6-phosphate + H2O -> D-Fructose 6-phosphate + Ammonium | cytosol | 3.5.99.6 | ECABU_c07230 | -
N-acetylmannosamine 6-phosphate epimerase | N-Acetyl-D-mannosamine 6-phosphate <-> N-Acetyl-D-glucosamine 6-phosphate | cytosol | 5.1.3.9 | ECABU_c36310 | -
N-Acetylneuraminate lyase | N-Acetylneuraminate -> N-Acetyl-D-mannosamine + Pyruvate | cytosol | 4.1.3.3 | ECABU_c36330 | -
N-acetyl-D-mannosamine kinase | N-Acetyl-D-mannosamine + ATP -> N-Acetyl-D-mannosamine 6-phosphate + ADP + H+ | cytosol | 2.7.1.60 | ECABU_c36300 | -
2-dehydro-3-deoxy-6-phosphogalactonate aldolase | 2-Dehydro-3-deoxy-D-galactonate 6-phosphate <-> Glyceraldehyde 3-phosphate + Pyruvate | cytosol | 4.1.2.21, 4.1.2.55 | ECABU_c41750 | -
Tagatose-bisphosphate aldolase | D-Tagatose 1,6-biphosphate <-> Dihydroxyacetone phosphate + Glyceraldehyde 3-phosphate | cytosol | 4.1.2.40 | (ECABU_c35450 and ECABU_c35530) or (ECABU_c24250 and ECABU_c24260) | -
L-fuculose 1-phosphate aldolase | L-Fuculose 1-phosphate <-> Dihydroxyacetone phosphate + L-Lactaldehyde | cytosol | 4.1.2.17 | ECABU_c30110 or ECABU_c30700 | -
glycerol-3-phosphate dehydrogenase (NADP) | Glycerol 3-phosphate + Nicotinamide adenine dinucleotide phosphate <-> Dihydroxyacetone phosphate + H+ + Nicotinamide adenine dinucleotide phosphate - reduced | cytosol | 1.1.1.94 | ECABU_c40490 | -
Rhamnulose-1-phosphate aldolase | L-Rhamnulose 1-phosphate <-> Dihydroxyacetone phosphate + L-Lactaldehyde | cytosol | 4.1.2.19 | ECABU_c44070 | -
lactaldehyde dehydrogenase | H2O + L-Lactaldehyde + Nicotinamide adenine dinucleotide -> 2 H+ + L-Lactate + Nicotinamide adenine dinucleotide - reduced | cytosol | 1.2.1.22 | ECABU_c16500 | -
lacaldehyde reductase (S-propane-1,2-diol forming) | H+ + L-Lactaldehyde + Nicotinamide adenine dinucleotide - reduced <-> (S)-Propane-1,2-diol + Nicotinamide adenine dinucleotide | cytosol | 1.1.1.77 | ECABU_c30690 | -
methylisocitrate lyase | methylisocitrate <-> Pyruvate + Succinate | cytosol | 4.1.3.30 | ECABU_c04260 | -
Propanoyl-CoA: succinate CoA-transferase | Propanoyl-CoA + Succinate -> Propionate (n-C3:0) + Succinyl-CoA | cytosol | 2.8.3.1 | ECABU_c32000 | -
acetate-CoA ligase (ADP-forming) | ATP + Coenzyme A + Propionate (n-C3:0) -> ADP + Phosphate + Propanoyl-CoA | cytosol | 6.2.1.13 | ECABU_c46140 | -
2-methylcitrate synthase | H2O + Oxaloacetate + Propanoyl-CoA -> 2-Methylcitrate + Coenzyme A + H+ | cytosol | 2.3.3.5 | ECABU_c04270 | -
2-methylcitrate dehydratase | 2-Methylcitrate -> cis-2-Methylaconitate + H2O | cytosol | 4.2.1.79 | ECABU_c04280 | -
2-methylisocitrate dehydratase | cis-2-Methylaconitate + H2O <-> methylisocitrate | cytosol | 4.2.1.99 | ECABU_c01310 | -
Phosphate acetyltransferase | Phosphate + Propanoyl-CoA -> Coenzyme A + Propanoyl phosphate | cytosol | 2.3.1.222, 2.3.1.8 | ECABU_c26290 | -
Propionate kinase | ADP + Propanoyl phosphate <-> ATP + Propionate (n-C3:0) | cytosol | 2.7.2.15 | ECABU_c35320 | -
Methylmalonyl-CoA mutase | Succinyl-CoA -> (S)-Methylmalonyl-CoA | cytosol | - | ECABU_c31990 | -
Methylmalonyl CoA mutase | Succinyl-CoA -> R Methylmalonyl CoA | cytosol | 5.4.99.2 | ECABU_c31990 | -
adenosine hydrolase | Adenosine + H2O -> Adenine + D-Ribose | cytosol | 3.2.2.1, 3.2.2.7, 3.2.2.8 | ECABU_c00300 | -
ribokinase | ATP + D-Ribose -> ADP + H+ + alpha-D-Ribose 5-phosphate | cytosol | 2.7.1.15 | ECABU_c42370 | -
phosphopentomutase | alpha-D-Ribose 1-phosphate <-> alpha-D-Ribose 5-phosphate | cytosol | 5.4.2, 5.4.2.2, 5.4.2.7 | ECABU_c37980 or ECABU_c50180 | -
ribose 5-phosphate phosphatase | H2O + alpha-D-Ribose 5-phosphate -> Phosphate + D-Ribose | cytosol | - | ECABU_c08630 | -
alcohol dehydrogenase (glycerol) | D-Glyceraldehyde + H+ + Nicotinamide adenine dinucleotide - reduced <-> Glycerol + Nicotinamide adenine dinucleotide | cytosol | 1.1.1.21, 1.1.1.72 | ECABU_c04390 | -
Glycerol dehydrogenase | Glycerol + Nicotinamide adenine dinucleotide -> Dihydroxyacetone + H+ + Nicotinamide adenine dinucleotide - reduced | cytosol | 1.1.1.6 | ECABU_c44570 | -
Dihydroxyacetone phosphotransferase | Dihydroxyacetone + Phosphoenolpyruvate -> Dihydroxyacetone phosphate + Pyruvate | cytosol | 2.7.1.121 | ECABU_c14710 and ECABU_c14700 and ECABU_c14690 and ECABU_c27360 and ECABU_c27370 | -
glycerol kinase | ATP + Glycerol -> ADP + Glycerol 3-phosphate + H+ | cytosol | 2.7.1.30 | ECABU_c44320 | -
glycerol-3-phosphatase | Glycerol 3-phosphate + H2O -> Glycerol + Phosphate | cytosol | 3.1.3.2, 3.1.3.21 | ECABU_c08630 | -
aldehyde dehydrogenase (propanal, NADP) | H2O + Nicotinamide adenine dinucleotide phosphate + Propanal -> 2 H+ + Nicotinamide adenine dinucleotide phosphate - reduced + Propionate (n-C3:0) | cytosol | - | ECABU_c40280 | -
aldehyde dehydrogenase (butanal, NAD) | Butanal + H2O + Nicotinamide adenine dinucleotide -> Butyrate (n-C4:0) + 2 H+ + Nicotinamide adenine dinucleotide - reduced | cytosol | - | - | -
Acetyl-CoA:butyrate-CoA transferase | Acetyl-CoA + Butyrate (n-C4:0) -> Acetate + Butanoyl-CoA | cytosol | 2.8.3.8 | ECABU_c25570 and ECABU_c25580 | -
Allose kinase | D-Allose + ATP -> ADP + D-Allose 6-phosphate + H+ | cytosol | 2.7.1.55 | ECABU_c46380 | -
Allose 6-phosphate isomerase | D-Allose 6-phosphate <-> Allulose 6-phosphate | cytosol | 5.3.1.6 | ECABU_c46440 | -
allantoate amidohydrolase | Allantoate + 2 H2O + 2 H+ -> CO2 + 2 Ammonium + (-)-Ureidoglycolate | cytosol | 3.5.3.9 | ECABU_c05950 | -
ureidoglycolate dehydrogenase | Nicotinamide adenine dinucleotide + (-)-Ureidoglycolate -> H+ + Nicotinamide adenine dinucleotide - reduced + Oxalureate | cytosol | 1.1.1.154, 1.1.1.350 | ECABU_c05960 | -
altronate hydrolase | D-Altronate -> 2-Dehydro-3-deoxy-D-gluconate + H2O | cytosol | 4.2.1.7 | ECABU_c35100 | -
2-dehydro-3-deoxygluconokinase | 2-Dehydro-3-deoxy-D-gluconate + ATP -> 2-Dehydro-3-deoxy-D-gluconate 6-phosphate + ADP + H+ | cytosol | 2.7.1.178, 2.7.1.45 | ECABU_c39650 | -
L-arabinose isomerase | L-Arabinose <-> L-Ribulose | cytosol | 5.3.1.4, 5.3.1.5 | ECABU_c00680 | -
L-ribulokinase (L-ribulose) | ATP + L-Ribulose -> ADP + H+ + L-Ribulose 5-phosphate | cytosol | 2.7.1.16 | ECABU_c00690 | -
L-ribulose-phosphate 4-epimerase | L-Ribulose 5-phosphate <-> D-Xylulose 5-phosphate | cytosol | 5.1.3.4 | ECABU_c47570 or ECABU_c40270 or ECABU_c00670 | -
L-ascorbate 6-phosphate lactonase | L-ascorbate-6-phosphate + H2O -> 3-keto-L-gulonate-6-phosphate + H+ | cytosol | 3.1.1, 3.1.1.- | ECABU_c47500 | -
3-keto-L-gulonate 6-phosphate decarboxylase | 3-keto-L-gulonate-6-phosphate + H+ -> CO2 + L-Xylulose 5-phosphate | cytosol | 4.1.1.85 | ECABU_c47540 or ECABU_c40250 | -
L-xylulose 5-phosphate 3-epimerase | L-Xylulose 5-phosphate -> L-Ribulose 5-phosphate | cytosol | 5.-.-.-, 5.1.3.22 | ECABU_c47560 | -
Cytidine hydrolase | Cytidine + H2O -> Cytosine + D-Ribose | cytosol | 3.2.2.3, 3.2.2.8 | ECABU_c24930 or ECABU_c06980 or ECABU_c00300 | -
2,3-diaminopropionate amonnia lyase | 2,3-diaminopropionate + H2O -> 2 Ammonium + Pyruvate | cytosol | 4.3.1.15 | ECABU_c31520 | -
diacetylchitobiose-6-phosphate hydrolase | diacetylchitobiose-6-phosphate + H2O -> N-Acetyl-D-glucosamine 6-phosphate + N-Acetyl-D-glucosamine | cytosol | - | ECABU_c19900 | -
dihydropteridine reductase | 6,7-Dihydropteridine + 3 H+ + Nicotinamide adenine dinucleotide phosphate - reduced -> Nicotinamide adenine dinucleotide phosphate + 5,6,7,8-tetrahydropteridine | cytosol | 1.5.1.34 | ECABU_c06270 | - Closed in the default model.
dihydropteridine reductase (NADH) | 6,7-Dihydropteridine + 3 H+ + Nicotinamide adenine dinucleotide - reduced -> Nicotinamide adenine dinucleotide + 5,6,7,8-tetrahydropteridine | cytosol | 1.5.1.34 | ECABU_c06270 | - Closed in the default model.
2,5-diketo-D-gluconate reductase | 2,5-diketo-D-gluconate + H+ + Nicotinamide adenine dinucleotide phosphate - reduced -> 2-Dehydro-L-gulonate + Nicotinamide adenine dinucleotide phosphate | cytosol | - | ECABU_c02200 or ECABU_c34150 | -
2-Dehydro-L-gulonate reductase to gluconate (NADH) | 2-Dehydro-L-gulonate + H+ + Nicotinamide adenine dinucleotide - reduced -> D-Gluconate + Nicotinamide adenine dinucleotide | cytosol | - | ECABU_c39960 | -
5-dehydro-D-gluconate reductase | 5-Dehydro-D-gluconate + H+ + Nicotinamide adenine dinucleotide phosphate - reduced <-> D-Gluconate + Nicotinamide adenine dinucleotide phosphate | cytosol | 1.1.1, 1.1.1.69 | ECABU_c48310 | -
gluconokinase | ATP + D-Gluconate -> 6-Phospho-D-gluconate + ADP + H+ | cytosol | 2.7.1.12 | ECABU_c48330 or ECABU_c38680 | -
2-Dehydro-L-gulonate reductase to gluconate (NADPH) | 2-Dehydro-L-gulonate + H+ + Nicotinamide adenine dinucleotide phosphate - reduced -> D-Gluconate + Nicotinamide adenine dinucleotide phosphate | cytosol | - | ECABU_c39960 | -
2-dehydro-L-gulonate reductase (NADH) | 2-Dehydro-L-gulonate + H+ + Nicotinamide adenine dinucleotide - reduced -> L-Idonate + Nicotinamide adenine dinucleotide | cytosol | - | ECABU_c39960 | -
L-idonate 5-dehydrogenase | 5-Dehydro-D-gluconate + H+ + Nicotinamide adenine dinucleotide - reduced <-> L-Idonate + Nicotinamide adenine dinucleotide | cytosol | 1.1.1.264, 1.1.1.366 | ECABU_c48320 | -
2-dehydro-L-gulonate reductase (NADPH) | 2-Dehydro-L-gulonate + H+ + Nicotinamide adenine dinucleotide phosphate - reduced -> L-Idonate + Nicotinamide adenine dinucleotide phosphate | cytosol | - | ECABU_c39960 | -
2,5-diketo-D-gluconate reductase (NADH) | 2,5-diketo-D-gluconate + H+ + Nicotinamide adenine dinucleotide - reduced -> 5-Dehydro-D-gluconate + Nicotinamide adenine dinucleotide | cytosol | - | ECABU_c39960 | -
L-indonate 5-dehydrogenase (NADP) | 5-Dehydro-D-gluconate + H+ + Nicotinamide adenine dinucleotide phosphate - reduced -> L-Idonate + Nicotinamide adenine dinucleotide phosphate | cytosol | 1.1.1.264 | ECABU_c48320 | -
2,5-diketo-D-gluconate reductase (NADPH) | 2,5-diketo-D-gluconate + H+ + Nicotinamide adenine dinucleotide phosphate - reduced -> 5-Dehydro-D-gluconate + Nicotinamide adenine dinucleotide phosphate | cytosol | 1.1.1, 1.1.1.215 | ECABU_c39960 | -
2,3 dioxo-L-gulonate reductase | 2,3-Dioxo-L-gulonate + H+ + Nicotinamide adenine dinucleotide - reduced -> 3-Dehydro-L-gulonate + Nicotinamide adenine dinucleotide | cytosol | 1.1.1.130 | ECABU_c40180 | -
3-keto-L-gulonate kinase | 3-Dehydro-L-gulonate + ATP -> 3-keto-L-gulonate-6-phosphate + ADP + H+ | cytosol | 2.7.1.53 | ECABU_c40240 | -
D(-)-tartrate dehydratase | D-tartrate -> H2O + Oxaloacetate | cytosol | 4.2.1.81 | ECABU_c18640 | -
L-fucose isomerase | L-Fucose <-> L-fuculose | cytosol | 5.3.1.3 | ECABU_c30720 | -
L-fuculokinase | ATP + L-fuculose -> ADP + L-Fuculose 1-phosphate + H+ | cytosol | 2.7.1.51 | ECABU_c30730 | -
fructose-1-phosphate kinase | ATP + D-Fructose 1-phosphate -> ADP + D-Fructose 1,6-bisphosphate + H+ | cytosol | 2.7.1.56 | ECABU_c24990 | -
glycerol-2-phosphate phosphatase | Glycerol 2-phosphate + H2O -> Glycerol + Phosphate | cytosol | 3.1.3.19 | ECABU_c28390 | -
glycerol 2-phosphate phosphatase (periplasmic) | Glycerol 2-phosphate + H2O -> Glycerol + Phosphate | periplasm | 3.1.3.19 | ECABU_c45970 | -
galactarate dehydratase | D-Galactarate -> 5-Dehydro-4-deoxy-D-glucarate + H2O | cytosol | 4.2.1.42 | ECABU_c35410 | -
5-dehydro-4-deoxyglucarate aldolase | 5-Dehydro-4-deoxy-D-glucarate -> 2-Hydroxy-3-oxopropanoate + Pyruvate | cytosol | 4.1.2.20 | ECABU_c35390 | -
hydroxypyruvate isomerase | Hydroxypyruvate <-> 2-Hydroxy-3-oxopropanoate | cytosol | 5.3.1.22 | ECABU_c05880 | -
tartronate semialdehyde reductase | 2-Hydroxy-3-oxopropanoate + H+ + Nicotinamide adenine dinucleotide - reduced <-> (R)-Glycerate + Nicotinamide adenine dinucleotide | cytosol | 1.1.1, 1.1.1.60 | ECABU_c05890 or ECABU_c35380 | -
L-galactonate oxidoreductase | L-Galactonate + Nicotinamide adenine dinucleotide -> H+ + Nicotinamide adenine dinucleotide - reduced + D-Tagaturonate | cytosol | 1.1.1. | ECABU_c49910 | -
glucuronate isomerase (D-galacturonate) | D-Galacturonate <-> D-Tagaturonate | cytosol | 5.3.1.12 | ECABU_c35110 | -
tagaturonate reductase | D-Altronate + Nicotinamide adenine dinucleotide <-> H+ + Nicotinamide adenine dinucleotide - reduced + D-Tagaturonate | cytosol | 1.1.1.58 | ECABU_c17480 | -
galactonate dehydratase | D-Galactonate -> 2-Dehydro-3-deoxy-D-galactonate + H2O | cytosol | 4.2.1.140, 4.2.1.6 | ECABU_c41740 | -
2-dehydro-3-deoxygalactonokinase | 2-Dehydro-3-deoxy-D-galactonate + ATP -> 2-Dehydro-3-deoxy-D-galactonate 6-phosphate + ADP + H+ | cytosol | 2.7.1.178, 2.7.1.58 | ECABU_c41760 | -
aldose-1-epimerase | beta D-Galactose -> D-Galactose | periplasm | 5.1.3.3 | ECABU_c07950 | -
a-galactosidase (melibiose) | H2O + Melibiose -> D-Galactose + D-Glucose | cytosol | 3.2.1.22 | ECABU_c46720 | -
galactokinase | ATP + D-Galactose <-> ADP + alpha-D-Galactose 1-phosphate + H+ | cytosol | 2.7.1.6 | ECABU_c23780 or ECABU_c07960 | -
glucarate dehydratase | D-Glucarate -> 5-Dehydro-4-deoxy-D-glucarate + H2O | cytosol | 4.2.1.40 | ECABU_c30570 or ECABU_c30560 | -
Galactitol-1-phosphate dehydrogenase | Galactitol 1-phosphate + Nicotinamide adenine dinucleotide <-> H+ + Nicotinamide adenine dinucleotide - reduced + D-Tagatose 6-phosphate | cytosol | 1.1.1.251, 1.1.1. | ECABU_c24210 | -
Phosphofructokinase | ATP + D-Tagatose 6-phosphate -> ADP + H+ + D-Tagatose 1,6-biphosphate | cytosol | 2.7.1.11, 2.7.1.144, 2.7.1.56 | ECABU_c44210 | -
glucuronate isomerase (D-glucuronate) | D-Glucuronate <-> D-Fructuronate | cytosol | 5.3.1.12 | ECABU_c35110 | -
Mannonate oxidoreductase | D-Mannonate + Nicotinamide adenine dinucleotide <-> D-Fructuronate + H+ + Nicotinamide adenine dinucleotide - reduced | cytosol | 1.1.1.57 | ECABU_c49600 | -
Hydroxypyruvate reductase (NADH) | H+ + Hydroxypyruvate + Nicotinamide adenine dinucleotide - reduced -> (R)-Glycerate + Nicotinamide adenine dinucleotide | cytosol | 1.1.1.26, 1.1.1.29, 1.1.1.81 | ECABU_c12480 or ECABU_c39960 | -
Hydroxypyruvate reductase (NADPH) | H+ + Hydroxypyruvate + Nicotinamide adenine dinucleotide phosphate - reduced -> (R)-Glycerate + Nicotinamide adenine dinucleotide phosphate | cytosol | 1.1.1, 1.1.1.79, 1.1.1.81 | ECABU_c12480 or ECABU_c39960 | -
Acetyl-CoA:hexanoate-CoA transferase | Acetyl-CoA + Hexanoate (n-C6:0) -> Acetate + Hexanoyl-CoA (n-C6:0CoA) | cytosol | 2.8.3.8 | ECABU_c25570 and ECABU_c25580 | -
b-galactosidase | H2O + Lactose -> D-Galactose + D-Glucose | cytosol | 3.2.1.108, 3.2.1.23 | ECABU_c04340 | -
b-galactosidase | H2O + Lactose -> D-Galactose + D-Glucose | periplasm | 3.2.1.108, 3.2.1.23 | ECABU_c24620 | -
Lyxose isomerase | L-Lyxose -> L-Xylulose | cytosol | 5.3.1.- | ECABU_c44080 | -
L-xylulokinase | ATP + L-Xylulose -> ADP + H+ + L-Xylulose 5-phosphate | cytosol | 2.7.1.53 | ECABU_c00690 or ECABU_c40240 | -
malate decarboxylating oxidoreductase (decarboxylating) | D-Malate + Nicotinamide adenine dinucleotide -> CO2 + Nicotinamide adenine dinucleotide - reduced + Pyruvate | cytosol | 1.1.1.83 | dmlA | -
D-mannonate hydrolyase | D-Mannonate -> 2-Dehydro-3-deoxy-D-gluconate + H2O | cytosol | 4.2.1.8 | ECABU_c49590 | -
2-Oxobutanoate formate lyase | 2-Oxobutanoate + Coenzyme A -> Formate + Propanoyl-CoA | cytosol | 2.3.1, 2.3.1.54 | ((ECABU_c09400 and ECABU_c35310) and ECABU_c28810) or (ECABU_c09400 and ECABU_c35310) | -
Formyl-CoA Transferase | Formyl-CoA + Oxalate <-> Formate + Oxalyl-CoA | cytosol | 2.8.3.16 | ECABU_c26940 | -
Oxalyl-CoA decarboxylase | H+ + Oxalyl-CoA -> CO2 + Formyl-CoA | cytosol | 4.1.1.8 | ECABU_c26930 | -
Phosphoglycolate phosphatase | 2-Phosphoglycolate + H2O -> Glycolate + Phosphate | cytosol | 3.1.3.18 | ECABU_c38030 | -
Glycolate oxidase | Glycolate + Ubiquinone-8 -> Glyoxylate + Ubiquinol-8 | cytosol | - | ECABU_c33780 and ECABU_c33760 and ECABU_c33770 | -
Glycolate oxidase | Glycolate + Menaquinone 8 -> Glyoxylate + Menaquinol 8 | cytosol | - | ECABU_c33780 and ECABU_c33760 and ECABU_c33770 | -
Glycolate oxidase | 2-Demethylmenaquinone 8 + Glycolate -> 2-Demethylmenaquinol 8 + Glyoxylate | cytosol | - | ECABU_c33780 and ECABU_c33760 and ECABU_c33770 | -
Phytase (periplasm) | 6 H2O + myo-Inositol hexakisphosphate -> myo-Inositol + 6 Phosphate | periplasm | - | ECABU_c10140 | -
phosphomannomutase | D-Mannose 1-phosphate <-> D-Mannose 6-phosphate | cytosol | 5.4.2.8 | ECABU_c23810 | -
mannose 6-phosphate phosphatase | H2O + D-Mannose 6-phosphate -> D-Mannose + Phosphate | cytosol | - | ECABU_c08630 | -
hexokinase (D-mannose:ATP) | ATP + D-Mannose -> ADP + H+ + D-Mannose 6-phosphate | cytosol | 2.7.1.1, 2.7.1.7 | - | -
phosphopentomutase 2 (deoxyribose) | 2-Deoxy-D-ribose 1-phosphate <-> 2-Deoxy-D-ribose 5-phosphate | cytosol | 5.4.2.7 | ECABU_c50180 | -
deoxyribose-phosphate aldolase | 2-Deoxy-D-ribose 5-phosphate -> Acetaldehyde + Glyceraldehyde 3-phosphate | cytosol | 4.1.2.4 | ECABU_c50160 | -
aldehyde dehydrogenase (acetaldehyde, NADP) | Acetaldehyde + H2O + Nicotinamide adenine dinucleotide phosphate -> Acetate + 2 H+ + Nicotinamide adenine dinucleotide phosphate - reduced | cytosol | 1.2.1.-, 1.2.1.4, 1.2.1.5 | ECABU_c40280 | -
ribose 1-phosphokinase | ATP + alpha-D-Ribose 1-phosphate -> ADP + H+ + D-Ribose 1,5-bisphosphate | cytosol | - | - | -
ribose-1,5-bisphosphokinase | ATP + D-Ribose 1,5-bisphosphate -> ADP + 5-Phospho-alpha-D-ribose 1-diphosphate | cytosol | 2.7.4.23 | ECABU_c46480 | -
ribose 5-phosphate phosphatase | H2O + alpha-D-Ribose 5-phosphate -> Phosphate + D-Ribose | periplasm | - | ECABU_c45970 | -
L-rhamnose isomerase | L-Rhamnose <-> L-Rhamnulose | cytosol | 5.3.1.14 | ECABU_c44080 | -
rhamnulokinase | ATP + L-Rhamnulose -> ADP + H+ + L-Rhamnulose 1-phosphate | cytosol | 2.7.1.5 | ECABU_c44090 | -
L(+)-tartrate dehydratase | L-tartrate -> H2O + Oxaloacetate | cytosol | 4.2.1.32 | ECABU_c34800 and ECABU_c34810 | -
Taurine dioxygenase | 2-Oxoglutarate + O2 + Taurine -> Aminoacetaldehyde + CO2 + H+ + Sulfite + Succinate | cytosol | 1.14.11.17 | ECABU_c04490 | -
alpha,alpha-trehalase (periplasm) | H2O + Trehalose -> 2 D-Glucose | periplasm | 3.2.1.28 | ECABU_c14680 | -
UDP-N-acetyl-D-galactosamine pyrophosphohydrolase (periplasm) | H2O + UDP-N-acetyl-D-galactosamine -> N-Acetyl-D-galactosamine 1-phosphate + 2 H+ + UMP | periplasm | 3.6.1.45 | ECABU_c05640 | -
N-acetyl-D-galactosamine 1-phosphatase (periplasm) | N-Acetyl-D-galactosamine 1-phosphate + H2O -> N-Acetyl-D-galactosamine + Phosphate | periplasm | 3.1.3.10 | - | -
UDP-N-acetyl-D-glucosamine pyrophosphohydrolase (periplasm) | H2O + UDP-N-acetyl-D-glucosamine -> N-Acetyl-D-glucosamine 1-phosphate + 2 H+ + UMP | periplasm | 3.6.1.45 | ECABU_c05640 | -
N-acetyl-D-glucosamine 1-phosphatase (periplasm) | N-Acetyl-D-glucosamine 1-phosphate + H2O -> N-Acetyl-D-glucosamine + Phosphate | periplasm | 3.1.3.10 | - | -
UDPgalactose pyrophosphohydrolase | H2O + UDPgalactose -> alpha-D-Galactose 1-phosphate + 2 H+ + UMP | periplasm | 3.6.1.45 | ECABU_c05640 | -
D-galactose 1-phosphatase | alpha-D-Galactose 1-phosphate + H2O -> D-Galactose + Phosphate | periplasm | 3.1.3.94 | ECABU_c10290 | -
UDPglucose pyrophosphohydrolase | H2O + UDPglucose -> D-Glucose 1-phosphate + 2 H+ + UMP | periplasm | 3.6.1.45, 3.6.1.8, 3.6.1.9 | ECABU_c05640 | -
UDP-D-glucuronate pyrophosphohydrolase (periplasm) | H2O + UDP-D-glucuronate -> D-Glucuronate 1-phosphate + 2 H+ + UMP | periplasm | - | ECABU_c05640 | -
Glucuronate 1-phosphate phosphatase (periplasm) | D-Glucuronate 1-phosphate + H2O -> D-Glucuronate + Phosphate | periplasm | - | - | -
Uridine hydrolase | H2O + Uridine -> D-Ribose + Uracil | cytosol | 3.2.2.3 | ECABU_c24930 or ECABU_c06980 or ECABU_c00300 | -
xylose isomerase | D-Xylose <-> D-Xylulose | cytosol | 5.3.1.5 | ECABU_c40080 | -
xylulokinase | ATP + D-Xylulose -> ADP + H+ + D-Xylulose 5-phosphate | cytosol | 2.7.1.17 | ECABU_c00690 or ECABU_c40070 | -
deoxyribokinase | ATP + 2-Deoxy-D-ribose -> 2-Deoxy-D-ribose 5-phosphate + ADP + H+ | cytosol | 2.7.1.15 | ECABU_c02920 | -
D Tagatose 1 phosphate kinase | ATP + D-Tagatose-1-phosphate -> ADP + H+ + D-Tagatose 1,6-biphosphate | cytosol | - | ECABU_c19790 | -
chitobiose-6-phosphate hydrolase | chitobiose-6-phosphate + H2O -> N-Acetyl-D-glucosamine 6-phosphate + N-Acetyl-D-glucosamine | cytosol | - | ECABU_c19900 | - Closed in the default model.
Salicin hydrolase | H2O + Salicin -> 2 Hydroxymethyl phenol + D-Glucose | cytosol | 3.2.1.21 | ECABU_c17590 | -
cellobiose hydrolase | Cellobiose 6 phosphate -> D-Glucose 6-phosphate + D-Glucose | cytosol | 3.2.1.86 | ECABU_c17590 | -
cellobiose hydrolase | Cellobiose -> 2 D-Glucose | cytosol | 3.2.1.21, 3.2.1.74 | ECABU_c17590 | -
L-fucose isomerase | D-Arabinose <-> D-Ribulose | cytosol | 5.3.1.3 | ECABU_c30720 | -
Galactosamine-6-phosphate isomerase | N Acetyl D galactosamine 6 phosphate -> D-Tagatose 6-phosphate | cytosol | - | ECABU_c35570 | -
2,3-dehydroadipyl-CoA hydratase | 2,3-dehydroadipyl-CoA + H2O -> (3S)-3-Hydroxyadipyl-CoA | cytosol | 4.2.1.17 | fadB or fadJ | -

Genes: ECABU_c39960, ECABU_c40240, ECABU_c48310, ECABU_c36120, ECABU_c29780, ECABU_c21870, ECABU_c40140, ECABU_c31830, ECABU_c25570, ECABU_c25580, ECABU_c46140, ECABU_c27470, ECABU_c36330, ECABU_c00300, ECABU_c07220, ECABU_c04390, ECABU_c40280, ECABU_c46380, ECABU_c46440, ECABU_c05950, ECABU_c46390, ECABU_c35100, ECABU_c38370, ECABU_c36310, ECABU_c36300, ECABU_c00680, ECABU_c47500, ECABU_c24930, ECABU_c06980, ECABU_c31520, ECABU_c19900, ECABU_c41760, ECABU_c39650, ECABU_c41750, ECABU_c14710, ECABU_c14700, ECABU_c14690, ECABU_c27360, ECABU_c27370, ECABU_c06270, ECABU_c02200, ECABU_c34150, ECABU_c40180, ECABU_c50160, ECABU_c18640, ECABU_c08630, ECABU_c30720, ECABU_c30730, ECABU_c30110, ECABU_c30700, ECABU_c26940, ECABU_c24990, ECABU_c28390, ECABU_c45970, ECABU_c40490, ECABU_c07230, ECABU_c10290, ECABU_c35410, ECABU_c49910, ECABU_c41740, ECABU_c23780, ECABU_c07960, ECABU_c07950, ECABU_c46720, ECABU_c05410, ECABU_c35390, ECABU_c30570, ECABU_c30560, ECABU_c24210, ECABU_c44570, ECABU_c33780, ECABU_c33760, ECABU_c33770, ECABU_c44320, ECABU_c48330, ECABU_c38680, ECABU_c35110, ECABU_c04720, ECABU_c05880, ECABU_c12480, ECABU_c48320, ECABU_c47540, ECABU_c40250, ECABU_c04340, ECABU_c24620, ECABU_c16500, ECABU_c30690, ECABU_c44080, ECABU_c40370, dmlA, ECABU_c18650, ECABU_c49600, ECABU_c04280, ECABU_c04260, ECABU_c04270, ECABU_c01310, ECABU_c04810, ECABU_c38380, ECABU_c31990, ECABU_c49590, ECABU_c09400, ECABU_c35310, ECABU_c28810, ECABU_c26930, ECABU_c44210, ECABU_c38030, ECABU_c29600, ECABU_c07420, ECABU_c10140, ECABU_c23810, ECABU_c35320, ECABU_c32000, ECABU_c37980, ECABU_c50180, ECABU_c26290, ECABU_c46480, ECABU_c42370, ECABU_c00690, ECABU_c47570, ECABU_c40270, ECABU_c00670, ECABU_c44090, ECABU_c44070, ECABU_c29750, ECABU_c17480, ECABU_c34800, ECABU_c34810, ECABU_c04490, ECABU_c35450, ECABU_c35530, ECABU_c24250, ECABU_c24260, ECABU_c48050, ECABU_c21550, ECABU_c21540, ECABU_c39580, ECABU_c14680, ECABU_c05890, ECABU_c35380, ECABU_c05640, ECABU_c07980, ECABU_c07970, ECABU_c05960, ECABU_c47560, ECABU_c40080, ECABU_c40070, ECABU_c02920, ECABU_c19790, ECABU_c17590, ECABU_c35570, fadB, fadJ

Subsystem: Alternate Carbon Metabolism